One subsystem of Path2Models BMID000000141996, a genome-scale metabolic model of Shewanella baltica (strain OS223): 1 reaction.
The model assigns no subsystems; reactions are grouped by the KEGG pathway of their KEGG reaction, so a group may be only a fragment of its pathway. Arrows are two-way because the pipeline did not curate directions.

1. Protocatechuate:oxygen 3,4-oxidoreductase (decyclizing), EC 1.13.11.3
   2 H(+) + 3-carboxy-cis,cis-muconate(3-) <=> 3,4-dihydroxybenzoate + dioxygen  (intracellular)
   KEGG R01631

Subsystem: Polycyclic aromatic hydrocarbon degradation